ZS_bin_17_pep (JianfengLiu1/Biohydrogen_GEMs_iMeta): Exchange and demand reactions
Organism: an organism or community that the file does not name
155 reactions.

Boundary reactions, extracellular space, leaves the system: (S)-Propane-1,2-diol; 2',3'-Cyclic AMP; 2',3'-Cyclic UMP; 2-3-dihydroxybenzoylserine trimer; 4-Aminobutanoate; 4-Aminobenzoate; Trans 4 Hydroxy L proline; L-alanine-L-glutamate; 3 hydroxy cis myristol 7 en; 4-aminobenzoate-glutamate; Acetaldehyde; N-Acetyl-D-mannosamine; R Acetoin; Adenosine; D-Alanine; L-Alanine; D-Alanyl-D-alanine; N-Acetyl-D-glucosamine(anhydrous)N-Acetylmuramic acid; L-Arginine; L-Asparagine; L-Aspartate; Benzoate; Cellobiose; Cys Gly; Methanethiol; Choline; Citrate; Carboxymycobactin T (R=8 carbon, final carbon is carboxyl group); CO2; Carbon monoxide; Coenzyme A; Coprogen; Coprogen unloaded (no Fe(III)); Cytosine; Cytidine; Deoxyadenosine; Deoxycytidine; Diacetyl; Deoxyuridine; Enterochelin; Formaldehyde; Iron(III) chelated carboxymycobactin T (R=8 carbon, final carbon is carboxyl group); Fe(III)dicitrate; 2-3-dihydroxybenzoylserine trimer-Fe-III; Fe(III)hydroxamate; Fe(III)hydoxamate, unloaded; Iron III chelated mycobactin T; Fe-enterobactin; Generic ferrioxamine-Fe-III; Ferroxamine minus Fe(3); Sn-Glycero-3-phosphocholine; Glycerophosphoglycerol; Glycerophosphoserine; Beta D-Galactose; D-Galactose; D-Glucosamine 6-phosphate; Glycolaldehyde; D-Glucose; L-Glutamine; L-Glutamate; Beta-1,3/1,4-glucan (Barley, n=4, Glc beta1->3,4 Glc); Beta-1,3/1,4-glucan (Barley, n=6, Glc beta1->3,4 Glc); Glycine; Glycine betaine; Glycerol 3-phosphate; Glycerol; Reduced glutathione; Guanine; L-Histidine; L-Isoleucine; Iron bound extracellular staphyloferrin A; Iron bound extracellular staphyloferrin B; Lactose; L-Leucine; Lipoate; Laminaribiose; L-Lysine; Maltotriose; Mannotetraose; Mycobactin T; D-Methionine; L-Methionine; Nicotinamide; Novobiocin; O2; Octadecenoate (n-C18:1); L-Phenylalanine; Propanoyl phosphate; L-Prolinylglycine; Riboflavin C17H20N4O6; Salmochelin-S2; Salmochelin-S2-Fe-III; Salmochelin-S4; Salmochelin-S4-Fe-III; L-Serine; Staphyloferrin A; Staphyloferrin B; Thiamin; Thymine; Thymidine; Trehalose; L-Tryptophan; L-Tyrosine; Undecaprenyl diphosphate; Undecaprenyl phosphate; Uracil; Urea; Uridine; L-Valine; Maltose; D-Galacturonate; GLCN; L-Inositol; L-Arabinose; Xylose; D-Mannitol; Methanol; Succinate; Coniferol; L-Threonine; Formate; D-Fructose; D-Mannose; Ornithine; Acetate; Pyruvate; L-Cysteine; Methanamine; L-Proline; Oxalate; Sucrose; Xylan.
Boundary reactions, extracellular space, both ways: Calcium; Chloride; Co2+; Copper; Fe2+; Iron (Fe3+); Hydrogen peroxide; H2O; Hydrogen sulfide; H+; Potassium; Magnesium; Manganese; Sodium; Ammonium; Nickel; Nitrite; Phosphate; Diphosphate; Sulfate; Zinc.
Boundary reactions, cytosol, leaves the system: Lipoate (protein bound); Glycolaldehyde.